Path2Models BMID000000140679: Alanine, aspartate and glutamate metabolism
Organism: Streptococcus parasanguinis (strain ATCC 15912 / DSM 6778 / CIP 104372 / LMG 14537)
21 reactions and 32 genes.
The model assigns no subsystems; reactions are grouped by the KEGG pathway of their KEGG reaction, so a group may be only a fragment of its pathway. Arrows are two-way because the pipeline did not curate directions.

1. 5-phosphoribosylamine:diphosphate phospho-alpha-D-ribosyltransferase (glutamate-amidating) (MNXR55597_i), EC 2.4.2.14
   H2O + L-glutamine zwitterion + 5-phosphoribosyl diphosphate ⇌ diphosphate(3-) + 5-phosphonato-D-ribosylaminium(1-) + L-glutamate  (intracellular)
   Genes: purF or MetaCyc_GI5E_1558_MONOMER

2. hydrogen-carbonate:L-glutamine amido-ligase (ADP-forming, carbamate-phosphorylating) (MNXR33037_i), EC 6.3.5.5
   H2O + 2 ATP + L-glutamine zwitterion + bicarbonate ⇌ 2 H(+) + carbamoyl phosphate(2-) + 2 ADP + L-glutamate + phosphate  (intracellular)
   Genes: HMPREF0833_RS03070 or HMPREF0833_RS03075 or MetaCyc_GI5E_536_MONOMER or MetaCyc_GI5E_629_MONOMER or MetaCyc_GI5E_630_MONOMER

3. carbamoyl-phosphate:L-aspartate carbamoyltransferase (MNXR856_i), EC 2.1.3.2
   H(+) + N-carbamoyl-L-aspartate(2-) + phosphate ⇌ carbamoyl phosphate(2-) + L-aspartate(1-)  (intracellular)
   Genes: HMPREF0833_RS03080 or MetaCyc_GI5E_631_MONOMER

4. IMP:L-aspartate ligase (GDP-forming) (MNXR54990_i), EC 6.3.4.4
   H(+) + IMP(2-) + L-aspartate(1-) + GTP ⇌ 2 H(+) + GDP(2-) + N(6)-(1,2-dicarboxylatoethyl)-AMP(4-) + phosphate  (intracellular)
   Genes: HMPREF0833_RS06605 or MetaCyc_GI5E_1371_MONOMER

5. N6-(1,2-dicarboxyethyl)AMP AMP-lyase (fumarate-forming) (MNXR514_i), EC 4.3.2.2
   AMP + fumarate(2-) ⇌ N(6)-(1,2-dicarboxylatoethyl)-AMP(4-)  (intracellular)
   Genes: purB or MetaCyc_GI5E_1568_MONOMER

6. L-aspartate:ammonia ligase (AMP-forming) (MNXR844_i), EC 6.3.1.1, 6.3.5.4
   H(+) + diphosphate(3-) + AMP + L-asparagine zwitterion ⇌ NH4(+) + ATP + L-aspartate(1-)  (intracellular)
   Genes: asnA or HMPREF0833_RS05415 or MetaCyc_GI5E_52_MONOMER

7. L-Asparagine amidohydrolase (MNXR842_i), EC 3.5.1.1, 3.5.1.38, 3.5.5.4
   NH4(+) + L-aspartate(1-) ⇌ L-asparagine zwitterion + H2O  (intracellular)
   Genes: HMPREF0833_RS05415 or asnA or MetaCyc_GI5E_1122_MONOMER

8. L-aspartate:L-glutamine amido-ligase (AMP-forming) (MNXR33036_i), EC 6.3.5.4
   H2O + ATP + L-glutamine zwitterion + L-aspartate(1-) ⇌ H(+) + diphosphate(3-) + AMP + L-asparagine zwitterion + L-glutamate  (intracellular)
   Genes: asnA or HMPREF0833_RS05415

9. L-Alanine:2-oxoglutarate aminotransferase (MNXR32635_i), EC 2.6.1.2
   pyruvate + L-glutamate ⇌ 2-oxoglutarate + L-alanine zwitterion  (intracellular)
   Genes: HMPREF0833_RS05400 or ald

10. L-Glutamate:NADP+ oxidoreductase (deaminating) (MNXR33333_i), EC 1.4.1.13, 1.4.1.2, 1.4.1.3, 1.4.1.4
   H2O + NADP(+) + L-glutamate ⇌ H(+) + NH4(+) + 2-oxoglutarate + NADPH  (intracellular)
   Genes: gdhA or MetaCyc_GI5E_1232_MONOMER

11. L-glutamate:NAD+ oxidoreductase (deaminating) (MNXR32818_i), EC 1.4.1.2, 1.4.1.3, 1.4.1.4
   H2O + NAD(+) + L-glutamate ⇌ H(+) + NADH(2-) + NH4(+) + 2-oxoglutarate  (intracellular)
   Genes: gdhA

12. L-glutamate:NAD+ oxidoreductase (transaminating) (MNXR31608_i), EC 1.4.1.14
   H(+) + NADH(2-) + 2-oxoglutarate + L-glutamine zwitterion ⇌ NAD(+) + 2 L-glutamate  (intracellular)
   Genes: gdhA

13. L-Glutamate:ammonia ligase (ADP-forming) (MNXR32767_i), EC 6.3.1.2
   H(+) + L-glutamine zwitterion + ADP + phosphate ⇌ NH4(+) + ATP + L-glutamate  (intracellular)
   Genes: glnA or MetaCyc_GI5E_1282_MONOMER

14. L-glutamine:D-fructose-6-phosphate isomerase (deaminating) (MNXR37162_i), EC 2.6.1.16
   L-glutamine zwitterion + beta-D-fructofuranose 6-phosphate(2-) ⇌ 2-ammonio-2-deoxy-D-glucopyranose 6-phosphate(1-) + L-glutamate  (intracellular)
   Genes: glmS or HMPREF0833_RS00985 or HMPREF0833_RS02095 or MetaCyc_GI5E_1804_MONOMER

15. L-Glutamine amidohydrolase (MNXR32746_i), EC 1.4.1.13, 1.4.7.1, 3.5.1.2, 3.5.1.38, 4.3.3.6, 6.3.5.4, 6.3.5.5
   H2O + L-glutamine zwitterion ⇌ NH4(+) + L-glutamate  (intracellular)
   Genes: glnA or MetaCyc_GI5E_536_MONOMER or MetaCyc_GI5E_629_MONOMER or MetaCyc_GI5E_630_MONOMER

16. L-Glutamate:NADP+ oxidoreductase (transaminating) (MNXR31609_i), EC 1.4.1.13
   H(+) + 2-oxoglutarate + L-glutamine zwitterion + NADPH ⇌ NADP(+) + 2 L-glutamate  (intracellular)
   Genes: gdhA

17. L-Aspartate:2-oxoglutarate aminotransferase (MNXR32641_i), EC 2.6.1.1
   oxaloacetate + L-glutamate ⇌ 2-oxoglutarate + L-aspartate(1-)  (intracellular)
   Genes: MetaCyc_GI5E_660_MONOMER or MetaCyc_GI5E_1119_MONOMER or MetaCyc_GI5E_1552_MONOMER

18. L-alanine:oxaloacetate aminotransferase (MNXR14595_i), EC 2.6.1.12
   pyruvate + L-aspartate(1-) ⇌ L-alanine zwitterion + oxaloacetate  (intracellular)
   Genes: ald or HMPREF0833_RS05400

19. L-Alanine:NAD+ oxidoreductase (deaminating) (MNXR621_i), EC 1.4.1.1
   H2O + L-alanine zwitterion + NAD(+) ⇌ H(+) + NADH(2-) + NH4(+) + pyruvate  (intracellular)
   Genes: ald or HMPREF0833_RS05400 or MetaCyc_GI5E_956_MONOMER

20. Carbon-dioxide:ammonia ligase (ADP-forming,carbamate-phosphorylating) (MNXR6370_i), EC 6.3.4.16
   3 H(+) + carbamoyl phosphate(2-) + 2 ADP + phosphate ⇌ CO(2) + NH4(+) + H2O + 2 ATP  (intracellular)
   Genes: arcC

21. L-Alanine:glyoxylate aminotransferase (MNXR574_i), EC 2.6.1.44
   pyruvate + glycine ⇌ L-alanine zwitterion + glyoxylate  (intracellular)
   Genes: ald or HMPREF0833_RS05400